One subsystem of Arnold2014 (HAHerrmann/FluxSamplingComparison), a genome-scale metabolic model of Arabidopsis thaliana: 5 reactions and 3 genes.

1. Pro dehydrogenase, EC 1.5.99.8
   Nicotinamide adenine dinucleotide + Proline → 2 H+, proton + Nicotinamide adenine dinucleotide - reduced + 1-Pyrroline-5-carboxylate  (mitochondrion)
   Genes: ERD5 [AT3G30775] or AT5G38710

2. P5C dehydrogenase, EC 1.5.1.12
   Nicotinamide adenine dinucleotide + 2 H2O, water + 1-Pyrroline-5-carboxylate → H+, proton + Nicotinamide adenine dinucleotide - reduced + Glutamate  (mitochondrion)
   Genes: ALDH12A1 [AT5G62530]

3. P5C dehydrogenase, EC 1.5.1.12
   2 H2O, water + Nicotinamide adenine dinucleotide phosphate + 1-Pyrroline-5-carboxylate → H+, proton + Nicotinamide adenine dinucleotide phosphate - reduced + Glutamate  (mitochondrion)
   Genes: ALDH12A1 [AT5G62530]

4. Pro dehydrogenase, EC 1.5.99.8
   Nicotinamide adenine dinucleotide phosphate + Proline → 2 H+, proton + Nicotinamide adenine dinucleotide phosphate - reduced + 1-Pyrroline-5-carboxylate  (mitochondrion)
   Genes: ERD5 [AT3G30775] or AT5G38710

5. P5C dehydrogenase, EC 1.5.1.12
   2 H2O, water + Nicotinamide adenine dinucleotide + 1-Pyrroline-5-carboxylate → H+, proton + Nicotinamide adenine dinucleotide - reduced + Glutamate  (chloroplast)
   Genes: ALDH12A1 [AT5G62530]

Subsystem: proline degradation